A KEGG organism pathway
Organism: Klebsiella pneumoniae subsp. pneumoniae HS11286 (Prokaryotes > Bacteria > Enterobacteria > Klebsiella)
Projected from a reference pathway through KEGG orthologs, so not all of it need apply to this organism.

[Reactions]
5-Carboxy-2-pentenoyl-CoA => (3S)-3-Hydroxyadipyl-CoA. 5-Carboxy-2-pentenoyl-CoA + H2O <=> (3S)-3-Hydroxyadipyl-CoA (R06942, EC 4.2.1.17). Catalysed by enoyl-CoA hydratase: KPHS_23740; 3-hydroxyacyl-CoA dehydrogenase / enoyl-CoA hydratase / 3-hydroxybutyryl-CoA epimerase: KPHS_37920; 3-hydroxyacyl-CoA dehydrogenase / enoyl-CoA hydratase / 3-hydroxybutyryl-CoA epimerase / enoyl-CoA isomerase: KPHS_01860.
(3S)-3-Hydroxyadipyl-CoA => 3-Oxoadipyl-CoA. (3S)-3-Hydroxyadipyl-CoA + NAD+ <=> 3-Oxoadipyl-CoA + NADH + H+ (R06941, EC 1.1.1.35). Catalysed by 3-hydroxyacyl-CoA dehydrogenase / enoyl-CoA hydratase / 3-hydroxybutyryl-CoA epimerase: KPHS_37920; 3-hydroxyacyl-CoA dehydrogenase / enoyl-CoA hydratase / 3-hydroxybutyryl-CoA epimerase / enoyl-CoA isomerase: KPHS_01860.

This pathway is Caprolactam degradation - Klebsiella pneumoniae subsp. pneumoniae HS11286.
KEGG pathway kpm00930
Class: Metabolism > Xenobiotics biodegradation and metabolism
